Fatty acid biosynthesis in Paucilactobacillus hokkaidonensis
Subsystem of Lactobacillus hokkaidonensis strain DSM 26202 (Tjmoutinho/Lactobacillus), a genome-scale metabolic model of Paucilactobacillus hokkaidonensis. It holds 19 reactions and 8 genes.
The model file names no subsystems; reactions are grouped by the subsystem or pathway that their identifiers have in BiGG, VMH, KEGG or MetaCyc, so a group may be only a fragment of its pathway.

1. Dodecanoyl-[acyl-carrier protein]:malonyl-CoA C-acyltransferase(decarboxylating, oxoacyl- and enoyl-reducing), EC 1.3.1.9, 2.3.1.86
   NADH + 2 H+ + (2E)-Dodecenoyl-[acp] → NAD + Dodecanoyl-ACP  (cytosol)
   Genes: 1193095_._8_._peg_._1223

2. dodecanoyl-[acyl-carrier-protein]:malonyl-[acyl-carrier-protein] C-acyltransferase (decarboxylating), EC 2.3.1.179, 2.3.1.180, 2.3.1.41
   Dodecanoyl-ACP + Malonyl-acyl-carrierprotein- → CO2 + 3-oxotetradecanoyl-acp + ACP  (cytosol)
   Genes: (1193095_._8_._peg_._1213 or 1193095_._8_._peg_._190) and 1193095_._8_._peg_._1217

3. [Acyl-carrier-protein] acetyltransferase
   CoA + H+ + hexadecanoyl-acp ⇌ Palmitoyl-CoA + ACP  (cytosol)
   Genes: 1193095_._8_._peg_._1215

4. Malonyl-CoA:[acyl-carrier-protein] S-malonyltransferase, EC 2.3.1.39, 2.3.1.85, 2.3.1.86
   H+ + Malonyl-CoA + ACP ⇌ CoA + Malonyl-acyl-carrierprotein-  (cytosol)
   Genes: 1193095_._8_._peg_._1215

5. butyryl-[acyl-carrier protein]:malonyl-[acyl-carrier-protein] C-acyltransferase (decarboxylating), EC 2.3.1.179, 2.3.1.180, 2.3.1.41
   Butyryl-ACP + Malonyl-acyl-carrierprotein- → CO2 + 3-Oxohexanoyl-[acp] + ACP  (cytosol)
   Genes: (1193095_._8_._peg_._1213 or 1193095_._8_._peg_._190) and 1193095_._8_._peg_._1217

6. acetyl-CoA:[acyl-carrier-protein] S-acetyltransferase, EC 2.3.1.179, 2.3.1.180, 2.3.1.38
   Acetyl-CoA + ACP ⇌ CoA + Acetyl-ACP  (cytosol)
   Genes: (1193095_._8_._peg_._1213 or 1193095_._8_._peg_._190) and 1193095_._8_._peg_._1217

7. Acyl-[acyl-carrier-protein]:malonyl-[acyl-carrier-protein] C-acyltransferase (decarboxylating), EC 2.3.1.179, 2.3.1.180, 2.3.1.41
   Malonyl-acyl-carrierprotein- + Acetyl-ACP → CO2 + Acetoacetyl-ACP + ACP  (cytosol)
   Genes: (1193095_._8_._peg_._1213 or 1193095_._8_._peg_._190) and 1193095_._8_._peg_._1217

8. hexanoyl-[acyl-carrier protein]:malonyl-[acyl-carrier-protein] C-acyltransferase (decarboxylating), EC 2.3.1.179, 2.3.1.180, 2.3.1.41
   H+ + Hexanoyl-ACP + Malonyl-acyl-carrierprotein- → CO2 + 3-oxooctanoyl-acp + ACP  (cytosol)
   Genes: (1193095_._8_._peg_._1213 or 1193095_._8_._peg_._190) and 1193095_._8_._peg_._1217

9. Decanoyl-[acyl-carrier protein]:malonyl-[acyl-carrier-protein] C-acyltransferase (decarboxylating), EC 2.3.1.179, 2.3.1.180, 2.3.1.41
   Decanoyl-ACP + Malonyl-acyl-carrierprotein- → CO2 + 3-oxododecanoyl-acp + ACP  (cytosol)
   Genes: (1193095_._8_._peg_._1213 or 1193095_._8_._peg_._190) and 1193095_._8_._peg_._1217

10. Tetradecanoyl-[acyl-carrier protein]:malonyl-[acyl-carrier-protein] C-acyltransferase (decarboxylating), EC 2.3.1.179, 2.3.1.180, 2.3.1.41
   Myristoyl-ACP + Malonyl-acyl-carrierprotein- → CO2 + 3-oxohexadecanoyl-acp + ACP  (cytosol)
   Genes: (1193095_._8_._peg_._1213 or 1193095_._8_._peg_._190) and 1193095_._8_._peg_._1217

11. Octanoyl-[acyl-carrier protein]:malonyl-[acyl-carrier-protein] C-acyltransferase (decarboxylating), EC 2.3.1.179, 2.3.1.180, 2.3.1.41
   Octanoyl-ACP + Malonyl-acyl-carrierprotein- → CO2 + 3-oxodecanoyl-acp + ACP  (cytosol)
   Genes: (1193095_._8_._peg_._1213 or 1193095_._8_._peg_._190) and 1193095_._8_._peg_._1217

12. Decanoyl-[acyl-carrier protein]:malonyl-CoA C-acyltransferase(decarboxylating, oxoacyl- and enoyl-reducing), EC 1.3.1.9, 2.3.1.86
   NADH + 2 H+ + (2E)-Decenoyl-[acp] → NAD + Decanoyl-ACP  (cytosol)
   Genes: 1193095_._8_._peg_._1223

13. Butyryl-[acyl-carrier protein]:malonyl-CoA C-acyltransferase(decarboxylating, oxoacyl- and enoyl-reducing), EC 1.3.1.9, 2.3.1.86
   NADH + 2 H+ + But-2-enoyl-[acyl-carrier protein] → NAD + Butyryl-ACP  (cytosol)
   Genes: 1193095_._8_._peg_._1223

14. rxn07579, EC 1.3.1.-, 1.3.1.9
   NADH + H+ + (2E)-Octadecenoyl-[acp] ⇌ NAD + Stearoyl-[acyl-carrier protein]  (cytosol)
   Genes: 1193095_._8_._peg_._1223

15. Octanoyl-[acyl-carrier protein]:malonyl-CoA C-acyltransferase(decarboxylating, oxoacyl- and enoyl-reducing), EC 1.3.1.9, 2.3.1.86
   NADH + H+ + (2E)-Octenoyl-[acp] → NAD + Octanoyl-ACP  (cytosol)
   Genes: 1193095_._8_._peg_._1223

16. Palmitate:CoA ligase (AMP-forming), EC 6.2.1.3
   ATP + CoA + Palmitate → PPi + AMP + H+ + Palmitoyl-CoA  (cytosol)
   Genes: 1193095_._8_._peg_._1561 or 1193095_._8_._peg_._1562 or 1193095_._8_._peg_._437

17. Hexadecanoyl-[acyl-carrier protein]:malonyl-CoA C-acyltransferase(decarboxylating, oxoacyl- and enoyl-reducing), EC 1.3.1.9, 2.3.1.86
   NADH + H+ + (2E)-Hexadecenoyl-[acp] → NAD + hexadecanoyl-acp  (cytosol)
   Genes: 1193095_._8_._peg_._1223

18. Tetradecanoyl-[acyl-carrier protein]:malonyl-CoA C-acyltransferase(decarboxylating, oxoacyl- and enoyl-reducing), EC 1.3.1.9, 2.3.1.86
   NADH + 2 H+ + (2E)-Tetradecenoyl-[acp] → NAD + Myristoyl-ACP  (cytosol)
   Genes: 1193095_._8_._peg_._1223

19. Hexanoyl-[acyl-carrier protein]:malonyl-CoA C-acyltransferase(decarboxylating, oxoacyl- and enoyl-reducing), EC 1.3.1.9, 2.3.1.86
   NADH + H+ + (2E)-Hexenoyl-[acp] → NAD + Hexanoyl-ACP  (cytosol)
   Genes: 1193095_._8_._peg_._1223